Cardiolipin Biosynthesis CL(16:0/18:1(9Z)/18:3(6Z,9Z,12Z)/20:0) (SMP0083664, PW084682)

Organism: Caenorhabditis elegans
Category: Metabolic

Description
Cardiolipin (CL) is an important component of the inner mitochondrial membrane where it constitutes about 20% of the total lipid composition. It is essential for the optimal function of numerous enzymes that are involved in mitochondrial energy metabolism (Wikipedia). Cardiolipin biosynthesis occurs mainly in the mitochondria, but there also exists an alternative synthesis route for CDP-diacylglycerol that takes place in the endoplasmic reticulum. This second route may supplement this pathway. All membrane-localized enzymes are coloured dark green in the image. First, dihydroxyacetone phosphate (or glycerone phosphate) from glycolysis is used by the cytosolic enzyme glycerol-3-phosphate dehydrogenase [NAD(+)] to synthesize sn-glycerol 3-phosphate. Second, the mitochondrial outer membrane enzyme glycerol-3-phosphate acyltransferase esterifies an acyl-group to the sn-1 position of sn-glycerol 3-phosphate to form 1-acyl-sn-glycerol 3-phosphate (lysophosphatidic acid or LPA). Third, the enzyme 1-acyl-sn-glycerol-3-phosphate acyltransferase converts LPA into phosphatidic acid (PA or 1,2-diacyl-sn-glycerol 3-phosphate) by esterifying an acyl-group to the sn-2 position of the glycerol backbone. PA is then transferred to the inner mitochondrial membrane to continue cardiolipin synthesis. Fourth, magnesium-dependent phosphatidate cytidylyltransferase catalyzes the conversion of PA into CDP-diacylglycerol. Fifth, CDP-diacylglycerol--glycerol-3-phosphate 3-phosphatidyltransferase synthesizes phosphatidylglycerophosphate (PGP). Sixth, phosphatidylglycerophosphatase and protein-tyrosine phosphatase dephosphorylates PGP to form phosphatidylglycerol (PG). Last, cardiolipin synthase catalyzes the synthesis of cardiolipin by transferring a phosphatidyl group from a second CDP-diacylglycerol to PG.

Steps
1. NADH + Dihydroxyacetone phosphate + Hydrogen Ion => NAD + Glycerol 3-phosphate; catalyst: Glycerol-3-phosphate dehydrogenase [NAD(+)], cytoplasmic (gpdh-2)
2. Palmityl-CoA + Glycerol 3-phosphate => Coenzyme A + LPA(16:0/0:0); catalyst: Probable glycerol-3-phosphate acyltransferase, mitochondrial (acl-6)
3. Oleoyl-CoA + LPA(16:0/0:0) => Coenzyme A + PA(16:0/18:1(9Z)); catalyst: Putative 1-acyl-sn-glycerol-3-phosphate acyltransferase acl-1 (acl-1)
4. Transport: PA(16:0/18:1(9Z)) [Mitochondrial Outer Membrane] => PA(16:0/18:1(9Z)) [Mitochondrial Inner Membrane]
5. PA(16:0/18:1(9Z)) + Cytidine triphosphate => CDP-DG(16:0/18:1(9Z)) + Pyrophosphate; catalyst: Phosphatidate cytidylyltransferase (cdgs-1); EC 2.7.7.41
6. CDP-DG(16:0/18:1(9Z)) + Glycerol 3-phosphate => Cytidine monophosphate + PGP(16:0/18:1(9Z)); catalyst: CDP-diacylglycerol--glycerol-3-phosphate 3-phosphatidyltransferase (pgs-1); EC 2.7.8.5
7. Water + PGP(16:0/18:1(9Z)) => PG(16:0/18:1(9Z)) + Phosphate; catalyst: Uncharacterized protein (F13D11.3)
8. CDP-DG(18:3(6Z,9Z,12Z)/20:0) + PG(16:0/18:1(9Z)) => Cytidine monophosphate + CL(16:0/18:1(9Z)/18:3(6Z,9Z,12Z)/20:0); catalyst: Probable cardiolipin synthase (CMP-forming) (crls-1)

Linked pathways
Glycolysis via Dihydroxyacetone phosphate

Proteins
Probable glycerol-3-phosphate dehydrogenase 2 (gpdh-2, P34517); Probable cardiolipin synthase (CMP-forming) (crls-1, O01916); Uncharacterized protein (F13D11.3, Q19388); CDP-diacylglycerol--glycerol-3-phosphate 3-phosphatidyltransferase (pgs-1, Q9BL79); Phosphatidate cytidylyltransferase (cdgs-1, P53439); Putative 1-acyl-sn-glycerol-3-phosphate acyltransferase acl-1 (acl-1, Q93841); Probable glycerol-3-phosphate acyltransferase, mitochondrial (acl-6, Q22949)

Metabolites
CDP-DG(16:0/18:1(9Z)); CDP-DG(18:3(6Z,9Z,12Z)/20:0); CL(16:0/18:1(9Z)/18:3(6Z,9Z,12Z)/20:0); Coenzyme A; Cytidine monophosphate; Cytidine triphosphate; Dihydroxyacetone phosphate; Glycerol 3-phosphate; Hydrogen Ion; LPA(16:0/0:0); NAD; NADH; Oleoyl-CoA; PA(16:0/18:1(9Z)); PG(16:0/18:1(9Z)); PGP(16:0/18:1(9Z)); Palmityl-CoA; Phosphate; Pyrophosphate; Water